iCN718 strain model 470.2911: Peptidoglycan biosynthesis
Organism: Acinetobacter baumannii strain 470.2911
11 reactions and 9 genes.

1. UDP-N-acetylmuramoyl-L-alanine synthetase (UAMAS), EC 6.3.2.8
   L-Alanine + ATP C10H12N5O13P3 + UDP-N-acetylmuramate → ADP C10H12N5O10P2 + H+ + Phosphate + UDP-N-acetylmuramoyl-L-alanine  (cytosol)
   Genes: ABAYE0149

2. UDP-N-acetylmuramoyl-L-alanyl-D-glutamate synthetase (UAMAGS), EC 6.3.2.9
   ATP C10H12N5O13P3 + D-Glutamate + UDP-N-acetylmuramoyl-L-alanine → ADP C10H12N5O10P2 + H+ + Phosphate + UDP-N-acetylmuramoyl-L-alanyl-D-glutamate  (cytosol)
   Genes: ABAYE3524

3. UDP-N-acetylmuramoyl-L-alanyl-D-glutamyl-meso-2,6-diaminopimelate synthetase (UAAGDS), EC 6.3.2.13
   Meso-2,6-Diaminoheptanedioate + ATP C10H12N5O13P3 + UDP-N-acetylmuramoyl-L-alanyl-D-glutamate → ADP C10H12N5O10P2 + H+ + Phosphate + UDP-N-acetylmuramoyl-L-alanyl-D-gamma-glutamyl-meso-2,6-diaminopimelate  (cytosol)
   Genes: ABAYE0283

4. UDP-N-acetylmuramoyl-L-alanyl-D-glutamyl-meso-2,6-diaminopimeloyl-D-alanyl-D-alanine synthetase (UGMDDS), EC 6.3.2.10
   D-Alanyl-D-alanine + ATP C10H12N5O13P3 + UDP-N-acetylmuramoyl-L-alanyl-D-gamma-glutamyl-meso-2,6-diaminopimelate → ADP C10H12N5O10P2 + H+ + Phosphate + UDP-N-acetylmuramoyl-L-alanyl-D-glutamyl-meso-2,6-diaminopimeloyl-D-alanyl-D-alanine  (cytosol)
   Genes: ABAYE0284

5. Phospho-N-acetylmuramoyl-pentapeptide-transferase (meso-2,6-diaminopimelate) (PAPPT3), EC 2.7.8.13
   Undecaprenyl phosphate + UDP-N-acetylmuramoyl-L-alanyl-D-glutamyl-meso-2,6-diaminopimeloyl-D-alanyl-D-alanine → Undecaprenyl-diphospho-N-acetylmuramoyl-L-alanyl-D-glutamyl-meso-2,6-diaminopimeloyl-D-alanyl-D-alanine + UMP C9H11N2O9P  (cytosol)
   Genes: ABAYE0285

6. UDP-N-acetylglucosamine-N-acetylmuramyl-(pentapeptide)pyrophosphoryl-undecaprenol N-acetylglucosamine transferase (UAGPT3), EC 2.4.1.227
   UDP-N-acetyl-D-glucosamine + Undecaprenyl-diphospho-N-acetylmuramoyl-L-alanyl-D-glutamyl-meso-2,6-diaminopimeloyl-D-alanyl-D-alanine → H+ + Undecaprenyl-diphospho-N-acetylmuramoyl-(N-acetylglucosamine)-L-ala-D-glu-meso-2,6-diaminopimeloyl-D-ala-D-ala + UDP C9H11N2O12P2  (cytosol)
   Genes: ABAYE0148

7. GLNSP3, EC 6.3.1.2
   ATP C10H12N5O13P3 + Ammonium + Undecaprenyl-diphospho-N-acetylmuramoyl-(N-acetylglucosamine)-L-ala-D-glu-meso-2,6-diaminopimeloyl-D-ala-D-ala → ADP C10H12N5O10P2 + H+ + Phosphate + Undecaprenyl-diphospho-N-acetylmuramoyl-(N-acetylglucosamine)-L-alanyl-D-glutaminyl-meso-2,6-diaminopimeloyl-D-alanyl-D-alanine  (cytosol)
   Genes: ABAYE1126 or ABAYE1425

8. PPEPTIDO
   Undecaprenyl-diphospho-N-acetylmuramoyl-(N-acetylglucosamine)-L-alanyl-D-glutaminyl-meso-2,6-diaminopimeloyl-D-alanyl-D-alanine → Ppeptido + Undecaprenyl diphosphate  (cytosol)

9. PEPTIDO
   D-Alanine [cytosol] + Ppeptido [cytosol] → 0.8 D-Alanine [extracellular space] + 0.9208 Peptido [cytosol]

10. Undecaprenyl-diphosphatase (UDCPDP)
   H2O + Undecaprenyl diphosphate → H+ + Phosphate + Undecaprenyl phosphate  (cytosol)
   Genes: ABAYE0716

11. LADMA6
   5 Glycine + Undecaprenyl-diphospho-N-acetylmuramoyl-L-alanyl-D-glutamyl-meso-2,6-diaminopimeloyl-D-alanyl-D-alanine → Undecaprenyl-diphospho-N-acetylmuramoyl-(N-acetylglucosamine)-L-alanyl-D-glutaminyl-meso-2,6-diaminopimeloyl-D-alanyl-D-alanine  (cytosol)